De Novo Triacylglycerol Biosynthesis TG(14:0/20:1(11Z)/20:3(5Z,8Z,11Z)) (SMP0088216, PW089235)

Organism: Rattus norvegicus
Category: Metabolic

Summary
A triglyceride (TG, triacylglycerol, TAG, or triacylglyceride) is an ester derived from glycerol and three fatty acids. Triglycerides are the main constituents of body fat in humans and other animals, as well as vegetable fat. They are also present in the blood to enable the bidirectional transference of adipose fat and blood glucose from the liver, and are a major component of human skin oils (Wikipedia). De novo biosynthesis of triglycerides is also known as the phosphatidic acid pathway, and it is mainly associated with the liver and adipose tissue. All membrane-localized enzymes are coloured dark green in the image. First, dihydroxyacetone phosphate (or glycerone phosphate) from glycolysis is used by the cytosolic enzyme glycerol-3-phosphate dehydrogenase [NAD(+)] to synthesize sn-glycerol 3-phosphate. Second, the mitochondrial outer membrane enzyme glycerol-3-phosphate acyltransferase esterifies an acyl-group to the sn-1 position of sn-glycerol 3-phosphate to form 1-acyl-sn-glycerol 3-phosphate (lysophosphatidic acid or LPA). The next three steps are localized to the endoplasmic reticulum membrane. The enzyme 1-acyl-sn-glycerol-3-phosphate acyltransferase converts LPA into phosphatidic acid (1,2-diacyl-sn-glycerol 3-phosphate) by esterifying an acyl-group to the sn-2 position of the glycerol backbone. Next, magnesium-dependent phosphatidate phosphatase catalyzes the conversion of phosphatidic acid into diacylglycerol. Last, the enzyme diacylglycerol O-acyltransferase synthesizes triacylglycerol from diacylglycerol and a fatty acyl-CoA.

Proteins
Glycerol-3-phosphate dehydrogenase [NAD(+)] (Gpd1l, D3ZAP9); Glycerol-3-phosphate acyltransferase 2, mitochondrial (Gpat2, D3ZI76); 1-acylglycerol-3-phosphate O-acyltransferase 1; Lipin 2; Diacylglycerol O-acyltransferase 1 (Dgat1, Q9ERM3)

Metabolites
Coenzyme A; DG(14:0/20:1(11Z)/0:0); Dihydroxyacetone phosphate; Glycerol 3-phosphate; Gondoyl-CoA; Hydrogen Ion; LPA(14:0/0:0); Meadoyl-CoA; NAD; NADH; PA(14:0/20:1(11Z)); Phosphate; TG(14:0/20:1(11Z)/20:3(5Z,8Z,11Z)); Tetradecanoyl-CoA; Water

Steps
1. NADH + Dihydroxyacetone phosphate + Hydrogen Ion => NAD + Glycerol 3-phosphate; catalyst: Glycerol-3-phosphate dehydrogenase [NAD(+)], cytoplasmic (Gpd1l)
2. Tetradecanoyl-CoA + Glycerol 3-phosphate => Coenzyme A + LPA(14:0/0:0); catalyst: Glycerol-3-phosphate acyltransferase 2, mitochondrial (Gpat2)
3. Transport: LPA(14:0/0:0) [Mitochondrial Outer Membrane] => LPA(14:0/0:0) [Endoplasmic Reticulum Membrane]
4. Gondoyl-CoA + LPA(14:0/0:0) => Coenzyme A + PA(14:0/20:1(11Z)); catalyst: 1-acylglycerol-3-phosphate O-acyltransferase 1
5. Water + PA(14:0/20:1(11Z)) => DG(14:0/20:1(11Z)/0:0) + Phosphate; catalyst: Lipin 2
6. DG(14:0/20:1(11Z)/0:0) + Meadoyl-CoA => Coenzyme A + TG(14:0/20:1(11Z)/20:3(5Z,8Z,11Z)); catalyst: Diacylglycerol O-acyltransferase (Dgat1)

Linked pathways
Glycolysis via Dihydroxyacetone phosphate